355276.3 (emmamglass/PATHGENN), a genome-scale metabolic model of Leptospira borgpetersenii serovar Hardjo-bovis str. L550: subsystems with one or two reactions
The model file names no subsystems; reactions are grouped by the subsystem or pathway that their identifiers have in BiGG, VMH, KEGG or MetaCyc, so a group may be only a fragment of its pathway.
The model names genes by KEGG entries, such as lie:LIF_A2931. These are probably homologs, not this organism's own genes.

unsaturated, even numbered fatty acid beta-oxidation
- 3-Hydroxybutanoyl-CoA ⇌ H2O + Crotonyl-CoA in the cytosol. Atech2 (EC 4.2.1.119, 4.2.1.17, 4.2.1.55), encoded by lie:LIF_A2931 or lbj:LBJ_2508 or lbj:LBJ_0289 or lwl:FHG68_12360.

Caprolactam degradation
- 2-Oxepanone + H2O → 6-Hydroxyhexanoate + H+ in the cytosol. epsilon-Caprolactone lactonohydrolase (EC 3.1.1.-, 3.1.1.17), encoded by xfr:BER92_04810 or oli:FKG96_17325.
- N-Cyclohexylformamide + H+ ⇌ Cyclohexyl isocyanide + H2O in the cytosol. N-cyclohexylformamide hydro-lyase (EC 4.2.1.103), encoded by lbl:LBL_2610.

Biosynthesis of unsaturated fatty acids
- 3-Oxostearoyl-CoA + NADPH + H+ ⇌ 3-Hydroxystearoyl-CoA + NADP in the cytosol. rxn07573 (EC 1.1.1.-), encoded by gsb:GSUB_07665 or ock:EXM22_00360 or lbj:LBJ_1300 or cpi:Cpin_1337 or dwd:DSCW_59070 or lst:LSS_07604 or shv:AAT16_01780 or lbl:LBL_2627 or lbj:LBJ_3009 or lbl:LBL_0938 or spoa:EQM13_17665 or lil:LB_121 or lwl:FHG68_20070.

cyanate degradation
- H2CO3 + H+ ⇌ H2O + CO2 in the cytosol. Carbonic acid hydro-lyase (EC 4.2.1.1), encoded by laj:A0128_02965 or mei:Msip34_0490 or lbj:LBJ_0583.

pyruvate fermentation to acetate and lactate I
- Pyruvate + NAD + CoA ⇌ NADH + CO2 + Acetyl-CoA in the cytosol. Pyruvate Dehydrogenase (EC 1.2.1.-, 1.2.1.M10, 1.2.4.1), encoded by sen:SACE_4756 or lbl:LBL_1316 or lbl:LBL_2121 or lbj:LBJ_2037 or lbl:LBL_1389 or lbl:LBL_1318 or lbj:LBJ_1967.

N-Glycan biosynthesis
- GDP-mannose + Dolichyl phosphate + H+ ⇌ Dolichyl phosphate D-mannose + GDP in the cytosol. GDPmannose:dolichyl-phosphate O-beta-D-mannosyltransferase (EC 2.4.1.83), encoded by wba:UR17_C0001G0521 or lbj:LBJ_1009 or mag:amb1082 or mjh:JH146_0051 or dov:DSCO28_00810 or lbj:LBJ_0628.

Novobiocin biosynthesis
- Carbamoylphosphate + Descarbamoylnovobiocin ⇌ Novobiocin + Phosphate in the cytosol. rxn04588 (EC 2.1.3.12), encoded by ag:AAF67507.

superpathway of (Kdo)2-lipid A biosynthesis
- D-Ribulose5-phosphate ⇌ D-Arabinose5-phosphate in the cytosol. D-Arabinose-5-Phosphate Aldose-Ketose-Isomerase (EC 5.3.1.13), encoded by bmar:HF888_03850 or lbl:LBL_2988.

beta-alanine biosynthesis II
- ATP + CoA + Propionate → Propionyl-CoA + PPi + AMP + H+ in the cytosol. Propionate--Coa Ligase (EC 6.2.1.1, 6.2.1.17), encoded by lbl:LBL_0125.

D-Alanine metabolism
- L-Alanine ⇌ D-Alanine in the cytosol. ALAR (EC 5.1.1.1), encoded by lbj:LBJ_4232.
- 2 D-Alanine + ATP → ADP + Phosphate + H+ + Ala-Ala in the cytosol. ALAALAr (EC 6.3.2.4), encoded by lbj:LBJ_2005 or lbj:LBJ_1946 or thq:T2812B_01870.

4-hydroxyphenylacetate degradation
- 4-Hydroxy-2-ketopimelate ⇌ Pyruvate + 4-Oxobutanoate in the cytosol. 4-Hydroxy-2-Oxo-Heptandioate Succinate Semialdehyde-Lyase (Pyruvate-Forming) (EC 4.1.2.-, 4.1.2.52), encoded by mvz:myaer102_12110.

Aminoacyl-tRNA biosynthesis
- Glu-tRNA(Gln) + H2O + ATP + L-Glutamine ⇌ Gln-tRNA(Gln) + ADP + Phosphate + L-Glutamate + H+ in the cytosol. Glu-Trna(Gln):L-Glutamine Amido-Ligase(Adp-Forming) (EC 6.3.5.7), encoded by lbj:LBJ_1660 or lbl:LBL_0287 or lbj:LBJ_1661.
- Asn-tRNA(Asn) + ADP + Phosphate + L-Glutamate + 2 H+ ⇌ Asp-tRNA(Asn) + H2O + ATP + L-Glutamine in the cytosol. Asp-tRNA(Asn):L-glutamine amido-ligase (ADP-forming) (EC 6.3.5.6), encoded by lbj:LBJ_1660 or lbl:LBL_0287 or lbj:LBJ_1661.

dTDP-3-acetamido-alpha-D-fucose biosynthesis
- dTDP-3-amino-3,6-dideoxy-alpha-D-galactopyranose + 2-Oxoglutarate ⇌ TDP-3-keto-6-deoxy--alphaD-galactose + L-Glutamate in the cytosol. Dtdp-3-Amino-3,6-Dideoxy-Alpha-D-Galactopyranose:2-Oxoglutarate Aminotransferase (EC 2.6.1.90), encoded by ag:AAS55722.
- dTDP-4-oxo-6-deoxy-D-glucose ⇌ TDP-3-keto-6-deoxy--alphaD-galactose in the cytosol. Dtdp-4-Dehydro-6-Deoxy-Alpha-D-Glucopyranose:Dtdp-3-Dehydro-6-Deoxy-Alpha-D-Galactopyranose Isomerase (EC 5.3.2.3), encoded by ag:AAS55720.

molybdenum cofactor biosynthesis
- Molybdopterin + ATP ⇌ 5'-O-{[({[(5aR,8R,9aR)-2-amino-4-oxo-6-sulfanyl-7-sulfido-3,5,5a,8,9a,10-hexahydro-4H-pyrano[3,2-g]pteridin-8-yl]methoxy}phosphinato)oxy]phosphinato}adenosine + PPi in the cytosol. ATP:molybdopterin adenylyltransferase (EC 2.7.7.75), encoded by rpne:NCTC8284_03738.
- Molybdate + H+ + 5'-O-{[({[(5aR,8R,9aR)-2-amino-4-oxo-6-sulfanyl-7-sulfido-3,5,5a,8,9a,10-hexahydro-4H-pyrano[3,2-g]pteridin-8-yl]methoxy}phosphinato)oxy]phosphinato}adenosine ⇌ Mo-molybdopterin + H2O + AMP in the cytosol. Adenylyl-Molybdopterin:Molybdate Molybdate Transferase (Amp-Forming) (EC 2.10.1.1), encoded by aai:AARI_04680 or iva:Isova_2221.

Butanoate metabolism
- 4-Hydroxybutanoate + Acetyl-CoA ⇌ 4-Hydroxybutyryl-CoA + Acetate in the cytosol. RXN-8889 (EC 2.8.3.-), encoded by tfr:BR63_10070 or ial:IALB_2182.
- Butanal + NAD + CoA ⇌ NADH + H+ + Butyryl-CoA in the cytosol. butanal dehydrogenase (EC 1.2.1.10, 1.2.1.57, 1.2.1.87), encoded by npu:Npun_F2137.

superpathway of seleno-compound metabolism
- O-Acetyl-L-serine + Selenide ⇌ Selenocysteine + Acetate in the cytosol. O3-Acetyl-L-serine acetate-lyase (adding hydrogen sulfide) (EC 2.5.1.47), encoded by lbj:LBJ_1227 or lbl:LBL_1148 or lmay:DPV73_13490.

C5-Branched dibasic acid metabolism
- Itaconate + ATP + CoA ⇌ Itaconyl-CoA + ADP + Phosphate in the cytosol. Itaconate--CoA ligase (ADP-forming) (EC 6.2.1.5), encoded by lbj:LBJ_2274 or lbj:LBJ_2273.

Biosynthesis of vancomycin group antibiotics
- (S)-4-Hydroxymandelate + FMN ⇌ 4-Hydroxybenzoylformate + FMNH2 in the cytosol. rxn04482, encoded by drm:Dred_1257.
- dTDP 1-ester with (6R)-5,6-dihydro-4-hydroxy-6-methyl-5-oxo-2H-pyran + Pyridoxamine phosphate ⇌ dTDP-3-amino-2,3,6-trideoxy-D-threo-hexopyranos-4-ulose + Pyridoxal phosphate in the cytosol. rxn04480, encoded by pvd:CFBP1590__4426.

superpathway of cytosolic glycolysis (plants), pyruvate dehydrogenase and TCA cycle
- NAD + CoA + 2-Oxoglutarate ⇌ NADH + CO2 + Succinyl-CoA in the cytosol. 2-Oxoglutarate dehydrogenase complex (EC 1.2.1.M9, 1.2.4.2, 1.8.1.4), encoded by lbj:LBJ_2125 or lbj:LBJ_2123 or lbl:LBL_2121 or mmob:F6R98_02375 or lbj:LBJ_2037 or lbl:LBL_1389.

Ethylbenzene degradation
- Benzoyl acetyl-CoA + CoA ⇌ Benzoyl-CoA + Acetyl-CoA in the cytosol. R05506 (EC 2.3.1.-, 2.3.1.16), encoded by lmay:DPV73_04530 or lbj:LBJ_1020.

Naphthalene degradation
- (2-Naphthyl)methanol + NAD ⇌ 2-Naphthaldehyde + NADH + H+ in the cytosol. Alcohol:Nad+ Oxidoreductase (EC 1.1.1.1), encoded by lil:LA_0325 or bxe:Bxe_C1266 or amo:Anamo_1314 or npu:Npun_F2137 or tpe:Tpen_1516 or caby:Cabys_569 or lbj:LBJ_2359.
- 1-Naphthalenemethanol + NAD ⇌ 1-Naphthaldehyde + NADH + H+ in the cytosol. 1-Hydroxymethylnaphthalene:Nad+ Oxidoreductase (EC 1.1.1.1), encoded by lil:LA_0325 or bxe:Bxe_C1266 or amo:Anamo_1314 or npu:Npun_F2137 or tpe:Tpen_1516 or caby:Cabys_569 or lbj:LBJ_2359.

Retinol metabolism
- Retinol + NAD ⇌ Retinal + NADH + H+ in the cytosol. Retinol Dehydrogenase (EC 1.1.1.1, 1.1.1.105), encoded by lil:LA_0325 or bxe:Bxe_C1266 or tpe:Tpen_1516 or lbj:LBJ_2359.

Toluene degradation
- Benzoylsuccinyl-CoA + CoA ⇌ Succinyl-CoA + Benzoyl-CoA in the cytosol. rxn03867 (EC 2.3.1.-, 2.3.1.M17), encoded by gme:Gmet_1528.

enterobacterial common antigen biosynthesis
- UDP-N-acetylglucosamine + Undecaprenylphosphate ⇌ Undecaprenyl diphospho N-acetyl-glucosamine + UMP in the cytosol. Udp-N-Acetyl-D-Glucosamine:Undecaprenyl-Phosphate N-Acetyl-D-Glucosamine Phosphotransferase (EC 2.7.8.33), encoded by gur:Gura_3046 or lwl:FHG68_05450 or dti:Desti_2538.

Arachidonic acid metabolism
- 15(S)-HPETE + 2 GSH → Oxidized glutathione + 15(S)-HETE + H2O in the cytosol. Glutathione: 15-HPETE oxidoreductase (EC 1.11.1.9), encoded by lbj:LBJ_2622 or sna:Snas_2558 or lbl:LBL_0106.
- 5(S)-HPETE + 2 GSH → 5-HETE + H2O + Oxidized glutathione in the cytosol. Glutathione: 5-HPETE oxidoreductase (EC 1.11.1.9), encoded by lbj:LBJ_2622 or sna:Snas_2558 or lbl:LBL_0106.

Glycosphingolipid biosynthesis - ganglio series
- GM2 + H2O ⇌ N-Acetyl-beta-D-galactosamine + GM3 in the cytosol. N-Acetyl-D-galactosaminyl-(N-acetylneuraminyl)-D-galactosyl-D- glucosylceramide N-acetylhexosaminohydrolase (EC 3.2.1.52), encoded by ark:D6B99_12610.

Lysine degradation
- L-Lysine ⇌ L-beta-Lysine in the cytosol. L-Lysine 2,3-aminomutase (EC 5.4.3.2), encoded by lbl:LBL_4236 or lbj:LBJ_2006.
- 5-Oxopentanoate + H2O + NAD ⇌ Glutarate + NADH + 2 H+ in the cytosol. glutarate-semialdehyde:NAD+ oxidoreductase (EC 1.2.1.20), encoded by lmay:DPV73_05970 or lwl:FHG68_18935.

Synthesis and degradation of ketone bodies
- HMG-CoA → Acetyl-CoA + Acetoacetate in the cytosol. Hydroxymethylglutaryl Coenzyme A Lyase (EC 4.1.3.4), encoded by lbl:LBL_2733.
- Acetoacetate + Succinyl-CoA ⇌ Succinate + Acetoacetyl-CoA in the cytosol. Succinyl-Coa:Acetoacetate Coa-Transferase (EC 2.8.3.5), encoded by lbl:LBL_2177.

Indole alkaloid biosynthesis
- Secologanin + Tryptamine → Strictosidine + H2O in the cytosol. 3-alpha(S)-Strictosidine tryptamine-lyase (EC 4.3.3.2), encoded by lbl:LBL_0235.

Penicillin and cephalosporin biosynthesis
- Cephalosporin C + H2O ⇌ Deacetylcephalosporin C + Acetate + H+ in the cytosol. Cephalosporin-C acetylhdrolase (EC 3.1.1.41), encoded by lbl:LBL_1871.
- Penam + H2O ⇌ 6-Aminopenicillanate + Carboxylic acid in the cytosol. Penicillin amidohydrolase (EC 3.5.1.11), encoded by lbl:LBL_0361.

Primary bile acid biosynthesis
- (25R)-3alpha,7alpha-Dihydroxy-5beta-cholestanoyl-CoA ⇌ (25S)-3alpha,7alpha-Dihydroxy-5beta-cholestanoyl-CoA in the cytosol. 3alpha,7alpha-dihydroxy-5beta-cholestanoyl-CoA 25-epimerase (EC 5.1.99.4), encoded by lbj:LBJ_0567.
- (25R)-3alpha,7alpha,12alpha-Trihydroxy-5beta-cholestan-26-oyl-CoA ⇌ (25S)-3alpha,7alpha,12alpha-Trihydroxy-5beta-cholestan-26-oyl-CoA in the cytosol. 3alpha,7alpha,12alpha-trihydroxy-5beta-cholestan-26-oyl-CoA25-epimerase (EC 5.1.99.4), encoded by lbj:LBJ_0567.

glycerol degradation V
- Glycerone + Phosphoenolpyruvate → Pyruvate + Glycerone-phosphate in the cytosol. Phosphoenolpyruvate:glycerone phosphotransferase (EC 2.7.1.121), encoded by rfs:C1I64_08745.

Styrene degradation
- 2-Hydroxy-6-oxoocta-2,4,7-trienoate + H2O → Acrylate + Oxopent-4-enoate + H+ in the cytosol. 2-Hydroxy-6-oxoocta-2,4,7-trienoate formylhydrolase (EC 3.7.1.9), encoded by masw:AM586_18645.
- Acrylamide + H2O → NH3 + Acrylate in the cytosol. Acrylamidase (EC 3.5.1.4), encoded by lagg:B0E33_10030.

Xylene degradation
- 2-Hydroxy-5-methyl-cis,cis-muconic semialdehyde + H2O → 2-Hydroxy-cis-hex-2,4-dienoate + Formate + H+ in the cytosol. 2-Hydroxy-5-methyl-cis,cis-muconic-semialdehyde formylhydrolase (EC 3.7.1.9), encoded by masw:AM586_18645.

Steroid hormone biosynthesis
- Estrone 3-sulfate + H2O → Estrone + Sulfate + H+ in the cytosol. Estrone 3-sulfate sulfohydrolase (EC 3.1.6.1, 3.1.6.2), encoded by vir:X953_15095 or meku:HUW50_24125 or meku:HUW50_24170.

Carbon fixation in photosynthetic organisms
- D-fructose-6-phosphate + Glyceraldehyde3-phosphate ⇌ D-Xylulose5-phosphate + D-Erythrose4-phosphate in the cytosol. Transketolase, Putative (EC 2.2.1.1), encoded by lbj:LBJ_1644 or lbj:LBJ_2615.
- D-Erythrose4-phosphate + Glycerone-phosphate ⇌ Sedoheptulose 1,7-bisphosphate in the cytosol. Sedoheptulose 1,7-Bisphosphate D-Glyceraldehyde-3-Phosphate-Lyase (EC 4.1.2.-, 4.1.2.13), encoded by lbj:LBJ_1098.

Polyketide sugar unit biosynthesis
- dTDP-3-amino-3,4,6-trideoxy-alpha-D-glucose + 2 S-Adenosyl-L-methionine → dTDP-alpha-D-desosamine + 2 S-Adenosyl-homocysteine + 2 H+ in the cytosol. S-Adenosyl-L-Methionine:Dtdp-3-Amino-3,4,6-Trideoxy-Alpha-D-Glucopyranose 3-N,N-Dimethyltransferase (EC 2.1.1.234), encoded by mcab:HXZ27_06155.
- dTDP-3-oxo-4,6-dideoxy-D-glucose + L-Glutamate ⇌ dTDP-3-amino-3,4,6-trideoxy-D-glucose + 2-Oxoglutarate in the cytosol. Dtdp-3-Amino-3,4,6-Trideoxy-D-Glucose:2-Oxoglutarate Aminotransferase (EC 2.6.1.-), encoded by pvd:CFBP1590__4426.

Biosynthesis of 12-, 14- and 16-membered macrolides
- Abomacetin + S-Adenosyl-homocysteine + H+ ⇌ Erythromycin C + S-Adenosyl-L-methionine in the cytosol. S-Adenosyl-L-Methionine:Erythromycin-C 3''-O-Methyltransferase (EC 2.1.1.254), encoded by sen:SACE_0728.
- Erythromycin B + S-Adenosyl-homocysteine + H+ ⇌ Erythromycin D + S-Adenosyl-L-methionine in the cytosol. S-Adenosyl-L-Methionine:Erythromycin-D 3''-O-Methyltransferase (EC 2.1.1.254), encoded by sen:SACE_0728.

S-methyl-5'-thioadenosine degradation III
- H2O + H+ + 5-Methylthioadenosine ⇌ 5'-Deoxy-5'-methylthioinosine + NH3 in the cytosol. S-Methyl-5'-Thioadenosine Amidohydrolase (EC 3.5.4.31), encoded by lbj:LBJ_0379.

Kdo transfer to lipid IVA III (Chlamydia)
- CMP-KDO + kdo2-lipid iva ⇌ Kdo3-lipid IVA + CMP + H+ in the cytosol. Cmp-3-Deoxy-D-Manno-Oct-2-Ulosonate:(Kdo)2-Lipid Iva 3-Deoxy-D-Manno-Oct-2-Ulosonate Transferase [(2->8) Glycosidic Bond-Forming] (EC 2.4.99.14), encoded by abg:Asbog_01676 or lbj:LBJ_0976 or hhl:Halha_2401.

benzoyl-CoA degradation I (aerobic)
- NADPH + O2 + H+ + Benzoyl-CoA → 2,3-Dihydro-2,3-dihydroxybenzoyl-CoA + H2O + NADP in the cytosol. Benzoyl-Coa,Nadph:Oxygen Oxidoreductase (2,3-Hydroxylating) (EC 1.14.12.21, 1.14.13.208), encoded by azr:CJ010_18915.

Cyanoamino acid metabolism
- L-3-Cyanoalanine + L-Glutamate ⇌ gamma-Glutamyl-beta-cyanoalanine + H2O in the cytosol. (5-Glutamyl)-peptide:amino-acid 5-glutamyltransferase (EC 2.3.2.2), encoded by lbj:LBJ_1904.

Taurine and hypotaurine metabolism
- Taurine + (5-L-Glutamyl)-peptide ⇌ 5-Glutamyl-taurine + Peptide in the cytosol. (5-L-Glutamyl)-Peptide:Taurine 5-Glutamyltransferase (EC 2.3.2.2), encoded by lbj:LBJ_1904.

Ether lipid metabolism
- Plasmenylethanolamine + H2O ⇌ 2-Acyl-1-(1-alkenyl)-sn-glycero-3-phosphate + H+ + Aminoethanol in the cytosol. R07385 (EC 3.1.4.4), encoded by fsi:Flexsi_0525.

L-proline biosynthesis II (from arginine)
- H2O + 2 H+ + Citrulline → CO2 + NH3 + Ornithine in the cytosol. L-Citrulline N5-carbamoyldihydrolase (EC 3.5.1.20), no gene assigned.

aldoxime degradation
- H2O + Nicotinamide → NH3 + Niacin in the cytosol. Nicotinamidase (EC 3.5.1.19, 3.5.1.4), no gene assigned.

iron reduction and absorption
- 2 Fe2+ [extracellular] → 2 Fe2+ [cytosol]. RXN-9458.ce, no gene assigned.

(aminomethyl)phosphonate degradation
- H2O + PPi → 2 Phosphate + H+ in the cytosol. Diphosphate Phosphohydrolase (EC 3.6.1.1), no gene assigned.

L-leucine degradation I
- NAD + CoA + 4MOP → Isovaleryl-CoA + NADH + CO2 in the cytosol. 4-Methyl-2-Oxopentanoate:Nad+ Oxidoreductase (Coa-Mehtylpropanoylating) (EC 1.2.1.25), no gene assigned.

C4 photosynthetic carbon assimilation cycle, NAD-ME type
- L-Alanine [extracellular] → L-Alanine [cytosol]. L-alanine transport via diffusion (extracellular to periplasm), no gene assigned.